Cardiolipin Biosynthesis CL(10:0/16:0/18:0/i-21:0) (SMP0178184)

Organism: Homo sapiens
Category: Metabolic

Summary:
Cardiolipin (CL) is an important component of the inner mitochondrial membrane where it constitutes about 20% of the total lipid composition. It is essential for the optimal function of numerous enzymes that are involved in mitochondrial energy metabolism (Wikipedia). Cardiolipin biosynthesis occurs mainly in the mitochondria, but there also exists an alternative synthesis route for CDP-diacylglycerol that takes place in the endoplasmic reticulum. This second route may supplement this pathway. All membrane-localized enzymes are coloured dark green in the image. First, dihydroxyacetone phosphate (or glycerone phosphate) from glycolysis is used by the cytosolic enzyme glycerol-3-phosphate dehydrogenase [NAD(+)] to synthesize sn-glycerol 3-phosphate. Second, the mitochondrial outer membrane enzyme glycerol-3-phosphate acyltransferase esterifies an acyl-group to the sn-1 position of sn-glycerol 3-phosphate to form 1-acyl-sn-glycerol 3-phosphate (lysophosphatidic acid or LPA). Third, the enzyme 1-acyl-sn-glycerol-3-phosphate acyltransferase converts LPA into phosphatidic acid (PA or 1,2-diacyl-sn-glycerol 3-phosphate) by esterifying an acyl-group to the sn-2 position of the glycerol backbone. PA is then transferred to the inner mitochondrial membrane to continue cardiolipin synthesis. Fourth, magnesium-dependent phosphatidate cytidylyltransferase catalyzes the conversion of PA into CDP-diacylglycerol. Fifth, CDP-diacylglycerol--glycerol-3-phosphate 3-phosphatidyltransferase synthesizes phosphatidylglycerophosphate (PGP). Sixth, phosphatidylglycerophosphatase and protein-tyrosine phosphatase dephosphorylates PGP to form phosphatidylglycerol (PG). Last, cardiolipin synthase catalyzes the synthesis of cardiolipin by transferring a phosphatidyl group from a second CDP-diacylglycerol to PG. It requires a divalent metal cation cofactor.

References:
PMID 16678169, PMID 21173190, PMID 22409430, PMID 18238778, PMID 16460752, PMID 24549054, PMID 7772607, PMID 14702039, PMID 17974005